Nitrogen metabolism in an organism or community that the file does not name
Subsystem of LF_bin_3_pep (JianfengLiu1/Biohydrogen_GEMs_iMeta), a genome-scale metabolic model of an organism or community that the file does not name. It holds 3 reactions and 2 genes.
The model file names no subsystems; reactions are grouped by the subsystem or pathway that their identifiers have in BiGG, VMH, KEGG or MetaCyc, so a group may be only a fragment of its pathway.

- ATP + CO2 + Ammonium ⇌ ADP + Carbamoyl phosphate + 2 H+ in the cytosol. Carbamate kinase (EC 2.7.2.2), encoded by LF_bin_3_GM001680.
- CO2 + 5,10-Methylenetetrahydrofolate + NADH + Ammonium → Glycine + NAD+ + 5,6,7,8-Tetrahydrofolate in the cytosol. Glycine cleavage system, cytosol (EC 1.4.4.2, 1.8.1.4, 2.1.2.10), encoded by LF_bin_3_GM001094.
- 2 H+ [periplasm] + 3 Menaquinol 8 [cytosol] + Nitrite [periplasm] → 2 H2O [periplasm] + 3 Menaquinone 8 [cytosol] + Ammonium [periplasm]. Nitrite Reductase (Menaquinole-8, periplasm), no gene assigned.